A KEGG organism pathway
Organism: Thermodesulfobacterium sp. TA1 (Prokaryotes > Bacteria > Thermodesulfobacteriota > Thermodesulfobacterium)
Projected from a reference pathway through KEGG orthologs, so not all of it need apply to this organism.

Reaction sequence 1:
1) Pyruvate => (S)-2-Acetolactate. (S)-2-Acetolactate + CO2 <=> 2 Pyruvate (R00226, EC 2.2.1.6). Catalysed by acetolactate synthase I/II/III large subunit: ilvB (F1847_01245), F1847_08935; acetolactate synthase I/III small subunit: ilvN (F1847_01240).
2) (S)-2-Acetolactate <=> 3-Hydroxy-3-methyl-2-oxobutanoic acid (R05071, EC 1.1.1.86). Catalysed by ketol-acid reductoisomerase: ilvC (F1847_07225).
3) 3-Hydroxy-3-methyl-2-oxobutanoic acid => (R)-2,3-Dihydroxy-3-methylbutanoate. (R)-2,3-Dihydroxy-3-methylbutanoate + NADP+ <=> 3-Hydroxy-3-methyl-2-oxobutanoic acid + NADPH + H+ (R04440, EC 1.1.1.86). Catalysed by ketol-acid reductoisomerase: ilvC.
* Alternative to steps 2-3: (S)-2-Acetolactate => (R)-2,3-Dihydroxy-3-methylbutanoate. (R)-2,3-Dihydroxy-3-methylbutanoate + NADP+ <=> (S)-2-Acetolactate + NADPH + H+ (R04439, EC 1.1.1.86). Catalysed by ketol-acid reductoisomerase: ilvC.
4) (R)-2,3-Dihydroxy-3-methylbutanoate => 3-Methyl-2-oxobutanoic acid. (R)-2,3-Dihydroxy-3-methylbutanoate <=> 3-Methyl-2-oxobutanoic acid + H2O (R04441, EC 4.2.1.9). Catalysed by dihydroxy-acid dehydratase: ilvD (F1847_01835).
5) 3-Methyl-2-oxobutanoic acid <=> L-Valine. L-Valine + 2-Oxoglutarate <=> 3-Methyl-2-oxobutanoic acid + L-Glutamate (R01214, EC 2.6.1.42). Catalysed by branched-chain amino acid aminotransferase: F1847_05670.
6) New starting compound: 2-Oxobutanoate => (S)-2-Aceto-2-hydroxybutanoate. Pyruvate + 2-Oxobutanoate <=> (S)-2-Aceto-2-hydroxybutanoate + CO2 (R08648, EC 2.2.1.6). Catalysed by acetolactate synthase I/II/III large subunit: ilvB, F1847_08935; acetolactate synthase I/III small subunit: ilvN.
7) (S)-2-Aceto-2-hydroxybutanoate <=> (R)-3-Hydroxy-3-methyl-2-oxopentanoate (R05069, EC 1.1.1.86). Catalysed by ketol-acid reductoisomerase: ilvC.
8) (R)-3-Hydroxy-3-methyl-2-oxopentanoate => (R)-2,3-Dihydroxy-3-methylpentanoate. (R)-2,3-Dihydroxy-3-methylpentanoate + NADP+ <=> (R)-3-Hydroxy-3-methyl-2-oxopentanoate + NADPH + H+ (R05068, EC 1.1.1.86). Catalysed by ketol-acid reductoisomerase: ilvC.
9) (R)-2,3-Dihydroxy-3-methylpentanoate => (S)-3-Methyl-2-oxopentanoic acid. (R)-2,3-Dihydroxy-3-methylpentanoate <=> (S)-3-Methyl-2-oxopentanoic acid + H2O (R05070, EC 4.2.1.9). Catalysed by dihydroxy-acid dehydratase: ilvD.
10) (S)-3-Methyl-2-oxopentanoic acid <=> L-Isoleucine. L-Isoleucine + 2-Oxoglutarate <=> (S)-3-Methyl-2-oxopentanoic acid + L-Glutamate (R02199, EC 2.6.1.42). Catalysed by branched-chain amino acid aminotransferase: F1847_05670.

Reaction sequence 2:
1) L-Aspartate => 4-Phospho-L-aspartate. ATP + L-Aspartate <=> ADP + 4-Phospho-L-aspartate (R00480, EC 2.7.2.4). Catalysed by aspartate kinase: F1847_01305.
2) 4-Phospho-L-aspartate => L-Aspartate 4-semialdehyde. L-Aspartate 4-semialdehyde + Orthophosphate + NADP+ <=> 4-Phospho-L-aspartate + NADPH + H+ (R02291, EC 1.2.1.11). Catalysed by aspartate-semialdehyde dehydrogenase: F1847_05055.
3) L-Aspartate 4-semialdehyde => (2S,4S)-4-Hydroxy-2,3,4,5-tetrahydrodipicolinate. L-Aspartate 4-semialdehyde + Pyruvate <=> (2S,4S)-4-Hydroxy-2,3,4,5-tetrahydrodipicolinate + H2O (R10147, EC 4.3.3.7). Catalysed by 4-hydroxy-tetrahydrodipicolinate synthase: F1847_08765.
4) (2S,4S)-4-Hydroxy-2,3,4,5-tetrahydrodipicolinate => 2,3,4,5-Tetrahydrodipicolinate. 2,3,4,5-Tetrahydrodipicolinate + NAD+ + H2O <=> (2S,4S)-4-Hydroxy-2,3,4,5-tetrahydrodipicolinate + NADH + H+ (R04198, EC 1.17.1.8). Catalysed by 4-hydroxy-tetrahydrodipicolinate reductase: F1847_00410. Alternatively: 2,3,4,5-Tetrahydrodipicolinate + NADP+ + H2O <=> (2S,4S)-4-Hydroxy-2,3,4,5-tetrahydrodipicolinate + NADPH + H+ (R04199, EC 1.17.1.8). Catalysed by 4-hydroxy-tetrahydrodipicolinate reductase: F1847_00410.
5) 2,3,4,5-Tetrahydrodipicolinate => LL-2,6-Diaminoheptanedioate. LL-2,6-Diaminoheptanedioate + 2-Oxoglutarate <=> 2,3,4,5-Tetrahydrodipicolinate + L-Glutamate + H2O (R07613, EC 2.6.1.83). Catalysed by LL-diaminopimelate aminotransferase: F1847_08095.
6) LL-2,6-Diaminoheptanedioate <=> meso-2,6-Diaminoheptanedioate (R02735, EC 5.1.1.7). Catalysed by diaminopimelate epimerase: F1847_08760.
7) meso-2,6-Diaminoheptanedioate => L-Lysine. meso-2,6-Diaminoheptanedioate <=> L-Lysine + CO2 (R00451, EC 4.1.1.20). Catalysed by diaminopimelate decarboxylase: lysA (F1847_06380).

Reaction sequence 3:
1) Phosphoenolpyruvate + D-Erythrose 4-phosphate => 2-Dehydro-3-deoxy-D-arabino-heptonate 7-phosphate. Phosphoenolpyruvate + D-Erythrose 4-phosphate + H2O <=> 2-Dehydro-3-deoxy-D-arabino-heptonate 7-phosphate + Orthophosphate (R01826, EC 2.5.1.54). Catalysed by 3-deoxy-7-phosphoheptulonate synthase: F1847_08060.
2) 2-Dehydro-3-deoxy-D-arabino-heptonate 7-phosphate => 3-Dehydroquinate. 2-Dehydro-3-deoxy-D-arabino-heptonate 7-phosphate <=> 3-Dehydroquinate + Orthophosphate (R03083, EC 4.2.3.4). Catalysed by 3-dehydroquinate synthase: aroB (F1847_08755).
3) 3-Dehydroquinate => 3-Dehydroshikimate. 3-Dehydroquinate <=> 3-Dehydroshikimate + H2O (R03084, EC 4.2.1.10). Catalysed by 3-dehydroquinate dehydratase I: aroD (F1847_05230).
4) 3-Dehydroshikimate => Shikimate. Shikimate + NADP+ <=> 3-Dehydroshikimate + NADPH + H+ (R02413, EC 1.1.1.25). Catalysed by shikimate dehydrogenase: F1847_05225.
5) Shikimate => Shikimate 3-phosphate. ATP + Shikimate <=> ADP + Shikimate 3-phosphate (R02412, EC 2.7.1.71). Catalysed by shikimate kinase: F1847_05215.
6) Shikimate 3-phosphate => 5-O-(1-Carboxyvinyl)-3-phosphoshikimate. Phosphoenolpyruvate + Shikimate 3-phosphate <=> Orthophosphate + 5-O-(1-Carboxyvinyl)-3-phosphoshikimate (R03460, EC 2.5.1.19). Catalysed by 3-phosphoshikimate 1-carboxyvinyltransferase: aroA (F1847_05220).
7) 5-O-(1-Carboxyvinyl)-3-phosphoshikimate => Chorismate. 5-O-(1-Carboxyvinyl)-3-phosphoshikimate <=> Chorismate + Orthophosphate (R01714, EC 4.2.3.5). Catalysed by chorismate synthase: aroC (F1847_06615).

Reaction sequence 4:
1) Glycerone phosphate <=> D-Glyceraldehyde 3-phosphate. D-Glyceraldehyde 3-phosphate <=> Glycerone phosphate (R01015, EC 5.3.1.1). Catalysed by triosephosphate isomerase (TIM): F1847_00750.
2) D-Glyceraldehyde 3-phosphate <=> 3-Phospho-D-glyceroyl phosphate. D-Glyceraldehyde 3-phosphate + Orthophosphate + NAD+ <=> 3-Phospho-D-glyceroyl phosphate + NADH + H+ (R01061, EC 1.2.1.12). Catalysed by glyceraldehyde 3-phosphate dehydrogenase (phosphorylating): F1847_04090.
3) 3-Phospho-D-glyceroyl phosphate <=> 3-Phospho-D-glycerate. ATP + 3-Phospho-D-glycerate <=> ADP + 3-Phospho-D-glyceroyl phosphate (R01512, EC 2.7.2.3). Catalysed by phosphoglycerate kinase: F1847_00745.
* Alternative to steps 2-3: D-Glyceraldehyde 3-phosphate => 3-Phospho-D-glycerate. D-Glyceraldehyde 3-phosphate + H2O + 2 Oxidized ferredoxin <=> 3-Phospho-D-glycerate + 2 H+ + 2 Reduced ferredoxin (R07159, EC 1.2.7.6). Catalysed by glyceraldehyde-3-phosphate dehydrogenase (ferredoxin): F1847_01705.
4) 3-Phospho-D-glycerate <=> 2-Phospho-D-glycerate. 2-Phospho-D-glycerate <=> 3-Phospho-D-glycerate (R01518, EC 5.4.2.12). Catalysed by 2,3-bisphosphoglycerate-independent phosphoglycerate mutase: F1847_01950, F1847_04845.
5) 2-Phospho-D-glycerate <=> Phosphoenolpyruvate. 2-Phospho-D-glycerate <=> Phosphoenolpyruvate + H2O (R00658, EC 4.2.1.11). Catalysed by enolase 1/2/3: eno (F1847_00100).
6) Phosphoenolpyruvate => Pyruvate. ATP + Pyruvate <=> ADP + Phosphoenolpyruvate (R00200, EC 2.7.1.40). Catalysed by pyruvate kinase: pyk (F1847_04790).

Reaction sequence 5:
1) Chorismate => Anthranilate. Chorismate + Ammonia <=> Anthranilate + Pyruvate + H2O (R00985, EC 4.1.3.27). Catalysed by anthranilate synthase component I: trpE (F1847_08120); anthranilate synthase component II: F1847_08115. Alternatively: Chorismate + L-Glutamine <=> Anthranilate + Pyruvate + L-Glutamate (R00986, EC 4.1.3.27). Catalysed by anthranilate synthase component I: trpE; anthranilate synthase component II: F1847_08115.
2) Anthranilate => N-(5-Phospho-D-ribosyl)anthranilate. N-(5-Phospho-D-ribosyl)anthranilate + Diphosphate <=> Anthranilate + 5-Phospho-alpha-D-ribose 1-diphosphate (R01073, EC 2.4.2.18). Catalysed by anthranilate phosphoribosyltransferase: trpD (F1847_00090).
3) N-(5-Phospho-D-ribosyl)anthranilate <=> 1-(2-Carboxyphenylamino)-1-deoxy-D-ribulose 5-phosphate (R03509, EC 5.3.1.24). Catalysed by phosphoribosylanthranilate isomerase: F1847_02520.
4) 1-(2-Carboxyphenylamino)-1-deoxy-D-ribulose 5-phosphate => Indoleglycerol phosphate. 1-(2-Carboxyphenylamino)-1-deoxy-D-ribulose 5-phosphate <=> Indoleglycerol phosphate + CO2 + H2O (R03508, EC 4.1.1.48). Catalysed by indole-3-glycerol phosphate synthase: trpC (F1847_03430).
5) Indoleglycerol phosphate => L-Tryptophan. L-Serine + Indoleglycerol phosphate <=> L-Tryptophan + D-Glyceraldehyde 3-phosphate + H2O (R02722, EC 4.2.1.20). Catalysed by tryptophan synthase alpha chain: F1847_08750; tryptophan synthase beta chain: trpB (F1847_08745).

Reaction sequence 6:
1) L-Glutamate => N-Acetyl-L-glutamate. Acetyl-CoA + L-Glutamate <=> CoA + N-Acetyl-L-glutamate (R00259, EC 2.3.1.1). Catalysed by amino-acid N-acetyltransferase: F1847_06115; glutamate N-acetyltransferase / amino-acid N-acetyltransferase: argJ (F1847_07375).
2) N-Acetyl-L-glutamate => N-Acetyl-L-glutamate 5-phosphate. ATP + N-Acetyl-L-glutamate <=> ADP + N-Acetyl-L-glutamate 5-phosphate (R02649, EC 2.7.2.8). Catalysed by acetylglutamate kinase: argB (F1847_04450).
3) N-Acetyl-L-glutamate 5-phosphate => N-Acetyl-L-glutamate 5-semialdehyde. N-Acetyl-L-glutamate 5-semialdehyde + Orthophosphate + NADP+ <=> N-Acetyl-L-glutamate 5-phosphate + NADPH + H+ (R03443, EC 1.2.1.38). Catalysed by N-acetyl-gamma-glutamyl-phosphate reductase: F1847_01270.
4) N-Acetyl-L-glutamate 5-semialdehyde => N-Acetylornithine. N-Acetylornithine + 2-Oxoglutarate <=> N-Acetyl-L-glutamate 5-semialdehyde + L-Glutamate (R02283, EC 2.6.1.11). Catalysed by acetylornithine/N-succinyldiaminopimelate aminotransferase: F1847_00435.
5) N-Acetylornithine => L-Ornithine. N-Acetylornithine + L-Glutamate <=> L-Ornithine + N-Acetyl-L-glutamate (R02282, EC 2.3.1.35). Catalysed by glutamate N-acetyltransferase / amino-acid N-acetyltransferase: argJ.

Reaction sequence 7:
1) D-Fructose 6-phosphate + D-Glyceraldehyde 3-phosphate <=> D-Erythrose 4-phosphate + D-Xylulose 5-phosphate (R01067, EC 2.2.1.1). Catalysed by transketolase: F1847_01235.
2) D-Erythrose 4-phosphate + D-Fructose 6-phosphate <=> Sedoheptulose 7-phosphate + D-Glyceraldehyde 3-phosphate. Sedoheptulose 7-phosphate + D-Glyceraldehyde 3-phosphate <=> D-Erythrose 4-phosphate + D-Fructose 6-phosphate (R08575, EC 2.2.1.2). Catalysed by transaldolase: fsa (F1847_04170).
3) Sedoheptulose 7-phosphate + D-Glyceraldehyde 3-phosphate <=> D-Ribose 5-phosphate + D-Xylulose 5-phosphate (R01641, EC 2.2.1.1). Catalysed by transketolase: F1847_01235.
4) D-Xylulose 5-phosphate <=> D-Ribulose 5-phosphate. D-Ribulose 5-phosphate <=> D-Xylulose 5-phosphate (R01529, EC 5.1.3.1). Catalysed by ribulose-phosphate 3-epimerase: F1847_08910.
5) D-Ribulose 5-phosphate <=> D-Ribose 5-phosphate. D-Ribose 5-phosphate <=> D-Ribulose 5-phosphate (R01056, EC 5.3.1.6). Catalysed by ribose 5-phosphate isomerase B: rpiB (F1847_06545).

Reaction sequence 8:
1) Oxaloacetate + Acetyl-CoA => Citrate. Citrate + CoA <=> Acetyl-CoA + H2O + Oxaloacetate (R00351, EC 2.3.3.3). Catalysed by citrate (Re)-synthase: F1847_06305.
2) Citrate => Isocitrate. Citrate <=> cis-Aconitate + H2O (R01325, EC 4.2.1.3). Catalysed by aconitate hydratase: F1847_06630. Then: Isocitrate <=> cis-Aconitate + H2O (R01900, EC 4.2.1.3). Catalysed by aconitate hydratase: F1847_06630. Alternatively: Citrate <=> Isocitrate (R01324, EC 4.2.1.3). Catalysed by aconitate hydratase: F1847_06630.
3) Isocitrate => 2-Oxoglutarate. Isocitrate + NADP+ <=> Oxalosuccinate + NADPH + H+ (R01899, EC 1.1.1.42). Catalysed by isocitrate dehydrogenase: icd (F1847_03210). Then: Oxalosuccinate <=> 2-Oxoglutarate + CO2 (R00268, EC 1.1.1.42). Catalysed by isocitrate dehydrogenase: icd. Alternatively: Isocitrate + NADP+ <=> 2-Oxoglutarate + CO2 + NADPH + H+ (R00267, EC 1.1.1.42). Catalysed by isocitrate dehydrogenase: icd.

Reaction sequence 9:
1) L-Glutamate => L-Glutamyl 5-phosphate. ATP + L-Glutamate <=> ADP + L-Glutamyl 5-phosphate (R00239, EC 2.7.2.11). Catalysed by glutamate 5-kinase: proB (F1847_00280).
2) L-Glutamyl 5-phosphate => L-Glutamate 5-semialdehyde. L-Glutamate 5-semialdehyde + Orthophosphate + NADP+ <=> L-Glutamyl 5-phosphate + NADPH + H+ (R03313, EC 1.2.1.41). Catalysed by glutamate-5-semialdehyde dehydrogenase: F1847_00245.
3) L-Glutamate 5-semialdehyde => (S)-1-Pyrroline-5-carboxylate. L-Glutamate 5-semialdehyde <=> (S)-1-Pyrroline-5-carboxylate + H2O (R03314). Non-enzymatic.
4) (S)-1-Pyrroline-5-carboxylate => L-Proline. L-Proline + NADP+ <=> (S)-1-Pyrroline-5-carboxylate + NADPH + H+ (R01251, EC 1.5.1.2). Catalysed by pyrroline-5-carboxylate reductase: proC (F1847_06885).

Reaction sequence 10:
1) Carbamoyl phosphate + L-Ornithine => L-Citrulline. Carbamoyl phosphate + L-Ornithine <=> Orthophosphate + L-Citrulline (R01398, EC 2.1.3.3). Catalysed by ornithine carbamoyltransferase: argF (F1847_05425).
2) L-Citrulline + L-Aspartate => N-(L-Arginino)succinate. ATP + L-Citrulline + L-Aspartate <=> AMP + Diphosphate + N-(L-Arginino)succinate (R01954, EC 6.3.4.5). Catalysed by argininosuccinate synthase: F1847_04175.
3) N-(L-Arginino)succinate => L-Arginine + Fumarate. N-(L-Arginino)succinate <=> Fumarate + L-Arginine (R01086, EC 4.3.2.1). Catalysed by argininosuccinate lyase: argH (F1847_01915).

Reaction sequence 11 (genes listed for only part of it):
1) 5-Phospho-alpha-D-ribose 1-diphosphate => 1-(5-Phospho-D-ribosyl)-ATP. 1-(5-Phospho-D-ribosyl)-ATP + Diphosphate <=> ATP + 5-Phospho-alpha-D-ribose 1-diphosphate (R01071, EC 2.4.2.17). Catalysed by ATP phosphoribosyltransferase: F1847_03440.
2) 1-(5-Phospho-D-ribosyl)-ATP => Phosphoribosyl-AMP. Reaction R04035. No gene is listed for this step.
3) Phosphoribosyl-AMP => 5-(5-Phospho-D-ribosylaminoformimino)-1-(5-phosphoribosyl)-imidazole-4-carboxamide. Reaction R04037. No gene is listed for this step.
4) 5-(5-Phospho-D-ribosylaminoformimino)-1-(5-phosphoribosyl)-imidazole-4-carboxamide <=> N-(5'-Phospho-D-1'-ribulosylformimino)-5-amino-1-(5''-phospho-D-ribosyl)-4-imidazolecarboxamide (R04640, EC 5.3.1.16). Catalysed by phosphoribosylformimino-5-aminoimidazole carboxamide ribotide isomerase: hisA (F1847_01625).
5) N-(5'-Phospho-D-1'-ribulosylformimino)-5-amino-1-(5''-phospho-D-ribosyl)-4-imidazolecarboxamide => D-erythro-1-(Imidazol-4-yl)glycerol 3-phosphate. N-(5'-Phospho-D-1'-ribulosylformimino)-5-amino-1-(5''-phospho-D-ribosyl)-4-imidazolecarboxamide + L-Glutamine <=> D-erythro-1-(Imidazol-4-yl)glycerol 3-phosphate + 1-(5'-Phosphoribosyl)-5-amino-4-imidazolecarboxamide + L-Glutamate (R04558, EC 4.3.2.10). Catalysed by imidazole glycerol-phosphate synthase subunit HisF: hisF (F1847_04145); imidazole glycerol-phosphate synthase subunit HisH: hisH (F1847_02710).
6) D-erythro-1-(Imidazol-4-yl)glycerol 3-phosphate => 3-(Imidazol-4-yl)-2-oxopropyl phosphate. D-erythro-1-(Imidazol-4-yl)glycerol 3-phosphate <=> 3-(Imidazol-4-yl)-2-oxopropyl phosphate + H2O (R03457, EC 4.2.1.19). Catalysed by imidazoleglycerol-phosphate dehydratase: hisB (F1847_01280).
7) 3-(Imidazol-4-yl)-2-oxopropyl phosphate => L-Histidinol phosphate. L-Histidinol phosphate + 2-Oxoglutarate <=> 3-(Imidazol-4-yl)-2-oxopropyl phosphate + L-Glutamate (R03243, EC 2.6.1.9). Catalysed by histidinol-phosphate aminotransferase: F1847_04755.
8) L-Histidinol phosphate => L-Histidinol. Reaction R03013. No gene is listed for this step.
9) L-Histidinol => L-Histidinal. L-Histidinol + NAD+ <=> L-Histidinal + NADH + H+ (R03012, EC 1.1.1.23). Catalysed by histidinol dehydrogenase: hisD (F1847_03965).
10) L-Histidinal => L-Histidine. L-Histidinal + H2O + NAD+ <=> L-Histidine + NADH + H+ (R01163, EC 1.1.1.23). Catalysed by histidinol dehydrogenase: hisD.

Reaction sequence 12 (genes listed for only part of it):
1) L-Aspartate => 4-Phospho-L-aspartate. Reaction R00480 (F1847_01305), as in step 1 of reaction sequence 2.
2) 4-Phospho-L-aspartate => L-Aspartate 4-semialdehyde. Reaction R02291 (F1847_05055), as in step 2 of reaction sequence 2.
3) L-Aspartate 4-semialdehyde => L-Homoserine. L-Homoserine + NAD+ <=> L-Aspartate 4-semialdehyde + NADH + H+ (R01773, EC 1.1.1.3). Catalysed by homoserine dehydrogenase: F1847_05970. Alternatively: L-Homoserine + NADP+ <=> L-Aspartate 4-semialdehyde + NADPH + H+ (R01775, EC 1.1.1.3). Catalysed by homoserine dehydrogenase: F1847_05970.
4) L-Homoserine => O-Succinyl-L-homoserine. Reaction R01777. No gene is listed for this step.
5) O-Succinyl-L-homoserine => L-Cystathionine. Reaction R03260. No gene is listed for this step.
6) From the product of step 3: L-Homoserine => O-Phospho-L-homoserine. Reaction R01771. No gene is listed for this step.
7) O-Phospho-L-homoserine => L-Cystathionine. Reaction R13363. No gene is listed for this step.
8) L-Cystathionine => L-Homocysteine. Reaction R01286. No gene is listed for this step.
9) L-Homocysteine => L-Methionine. 5-Methyltetrahydropteroyltri-L-glutamate + L-Homocysteine <=> Tetrahydropteroyltri-L-glutamate + L-Methionine (R04405, EC 2.1.1.14). Catalysed by 5-methyltetrahydropteroyltriglutamate--homocysteine methyltransferase: metE (F1847_08900).

Reaction sequence 13:
1) Chorismate <=> Prephenate (R01715, EC 5.4.99.5). Catalysed by chorismate mutase / prephenate dehydratase: pheA (F1847_04635).
2) Prephenate => 3-(4-Hydroxyphenyl)pyruvate. Prephenate + NAD+ <=> 3-(4-Hydroxyphenyl)pyruvate + CO2 + NADH + H+ (R01728, EC 1.3.1.12). Catalysed by prephenate dehydrogenase: F1847_02580.
3) 3-(4-Hydroxyphenyl)pyruvate => L-Tyrosine. L-Tyrosine + 2-Oxoglutarate <=> 3-(4-Hydroxyphenyl)pyruvate + L-Glutamate (R00734, EC 2.6.1.1, 2.6.1.9). Catalysed by aspartate aminotransferase: F1847_03195; histidinol-phosphate aminotransferase: F1847_04755; aspartate aminotransferase: F1847_05715.

Reaction sequence 14 (genes listed for only part of it):
1) Pyruvate => (R)-2-Methylmalate. Reaction R07399. No gene is listed for this step.
2) (R)-2-Methylmalate => 2-Methylmaleate. (R)-2-Methylmalate <=> 2-Methylmaleate + H2O (R03896, EC 4.2.1.35). Catalysed by 3-isopropylmalate/(R)-2-methylmalate dehydratase large subunit: leuC (F1847_06050); 3-isopropylmalate/(R)-2-methylmalate dehydratase small subunit: leuD (F1847_06055).
3) 2-Methylmaleate => D-erythro-3-Methylmalate. 2-Methylmaleate + H2O <=> D-erythro-3-Methylmalate (R03898, EC 4.2.1.35). Catalysed by 3-isopropylmalate/(R)-2-methylmalate dehydratase large subunit: leuC; 3-isopropylmalate/(R)-2-methylmalate dehydratase small subunit: leuD.
4) D-erythro-3-Methylmalate => 2-Oxobutanoate. 2-Oxobutanoate + CO2 + NADH + H+ <=> D-erythro-3-Methylmalate + NAD+ (R00994, EC 1.1.1.85). Catalysed by 3-isopropylmalate dehydrogenase: F1847_03715.

Reaction sequence 15 (genes listed for only part of it):
1) D-Ribulose 5-phosphate + Formaldehyde <=> D-arabino-Hex-3-ulose 6-phosphate. Reaction R05338. No gene is listed for this step.
2) D-arabino-Hex-3-ulose 6-phosphate <=> D-Fructose 6-phosphate. Reaction R05339. No gene is listed for this step.
3) D-Fructose 6-phosphate <=> D-Fructose 1,6-bisphosphate. ATP + D-Fructose 6-phosphate <=> ADP + D-Fructose 1,6-bisphosphate (R00756, EC 2.7.1.11). Catalysed by 6-phosphofructokinase 1: F1847_03960.
4) D-Fructose 1,6-bisphosphate <=> D-Glyceraldehyde 3-phosphate. D-Fructose 1,6-bisphosphate <=> Glycerone phosphate + D-Glyceraldehyde 3-phosphate (R01068, EC 4.1.2.13). Catalysed by fructose 1,6-bisphosphate aldolase/phosphatase: F1847_03175; fructose-bisphosphate aldolase, class II: F1847_06015.

Further reactions:
* N-Succinyl-2-L-amino-6-oxoheptanedioate => N-Succinyl-LL-2,6-diaminoheptanedioate. N-Succinyl-LL-2,6-diaminoheptanedioate + 2-Oxoglutarate <=> N-Succinyl-2-L-amino-6-oxoheptanedioate + L-Glutamate (R04475, EC 2.6.1.17). Catalysed by acetylornithine/N-succinyldiaminopimelate aminotransferase: F1847_00435.
* L-Methionine => S-Adenosyl-L-methionine. Orthophosphate + Diphosphate + S-Adenosyl-L-methionine <=> ATP + L-Methionine + H2O (R00177, EC 2.5.1.6). Catalysed by S-adenosylmethionine synthetase: F1847_02555.
* O-Phospho-L-homoserine => L-Threonine. O-Phospho-L-homoserine + H2O <=> L-Threonine + Orthophosphate (R01466, EC 4.2.3.1). Catalysed by threonine synthase: F1847_06270.
* 3-Phospho-D-glycerate <=> 3-Phosphonooxypyruvate. 3-Phospho-D-glycerate + NAD+ <=> 3-Phosphonooxypyruvate + NADH + H+ (R01513, EC 1.1.1.95). Catalysed by D-3-phosphoglycerate dehydrogenase / 2-oxoglutarate reductase: F1847_01900.
* Prephenate => Phenylpyruvate. Prephenate <=> Phenylpyruvate + H2O + CO2 (R01373, EC 4.2.1.51). Catalysed by chorismate mutase / prephenate dehydratase: pheA.
* Phenylpyruvate => L-Phenylalanine. L-Phenylalanine + 2-Oxoglutarate <=> Phenylpyruvate + L-Glutamate (R00694, EC 2.6.1.1, 2.6.1.9). Catalysed by aspartate aminotransferase: F1847_03195; histidinol-phosphate aminotransferase: F1847_04755; aspartate aminotransferase: F1847_05715.
* L-Arogenate => L-Phenylalanine. L-Arogenate <=> L-Phenylalanine + H2O + CO2 (R00691, EC 4.2.1.51). Catalysed by chorismate mutase / prephenate dehydratase: pheA.
* D-Ribose 5-phosphate => 5-Phospho-alpha-D-ribose 1-diphosphate. ATP + D-Ribose 5-phosphate <=> AMP + 5-Phospho-alpha-D-ribose 1-diphosphate (R01049, EC 2.7.6.1). Catalysed by ribose-phosphate pyrophosphokinase: F1847_02030.
* Pyruvate => Oxaloacetate. ATP + Pyruvate + HCO3- <=> ADP + Orthophosphate + Oxaloacetate (R00344, EC 6.4.1.1). Catalysed by pyruvate carboxylase: F1847_06445.
* 3-Methyl-2-oxobutanoic acid => alpha-Isopropylmalate. alpha-Isopropylmalate + CoA <=> Acetyl-CoA + 3-Methyl-2-oxobutanoic acid + H2O (R01213, EC 2.3.3.13). Catalysed by 2-isopropylmalate synthase: F1847_01130, F1847_01300.
* alpha-Isopropylmalate => (2R,3S)-3-Isopropylmalate. (2R,3S)-3-Isopropylmalate <=> alpha-Isopropylmalate (R10170, EC 4.2.1.33). Catalysed by 3-isopropylmalate/(R)-2-methylmalate dehydratase large subunit: leuC; 3-isopropylmalate/(R)-2-methylmalate dehydratase small subunit: leuD.
* (2R,3S)-3-Isopropylmalate => 4-Methyl-2-oxopentanoate. (2R,3S)-3-Isopropylmalate + NAD+ <=> 4-Methyl-2-oxopentanoate + CO2 + NADH + H+ (R10052, EC 1.1.1.85). Catalysed by 3-isopropylmalate dehydrogenase: F1847_03715.
* L-Aspartate <=> Oxaloacetate. L-Aspartate + 2-Oxoglutarate <=> Oxaloacetate + L-Glutamate (R00355, EC 2.6.1.1). Catalysed by aspartate aminotransferase: F1847_03195; aspartate aminotransferase: F1847_05715.
* L-Aspartate => L-Asparagine. ATP + L-Aspartate + L-Glutamine + H2O <=> AMP + Diphosphate + L-Asparagine + L-Glutamate (R00578, EC 6.3.5.4). Catalysed by asparagine synthase (glutamine-hydrolysing): asnB (F1847_04010).
* L-Glutamate => L-Glutamine. ATP + L-Glutamate + Ammonia <=> ADP + Orthophosphate + L-Glutamine (R00253, EC 6.3.1.2). Catalysed by glutamine synthetase: F1847_03510, F1847_03780.
* Glycine <=> L-Serine. 5,10-Methylenetetrahydrofolate + Glycine + H2O <=> Tetrahydrofolate + L-Serine (R00945, EC 2.1.2.1). Catalysed by glycine hydroxymethyltransferase: F1847_01355.
* 2-Oxoglutarate <=> L-Glutamate. L-Alanine + 2-Oxoglutarate <=> Pyruvate + L-Glutamate (R00258, EC 2.6.1.2). Catalysed by alanine-synthesizing transaminase: F1847_06300.
* (S)-1-Pyrroline-5-carboxylate => L-Proline. L-Proline + NAD+ <=> (S)-1-Pyrroline-5-carboxylate + NADH + H+ (R01248, EC 1.5.1.2). Catalysed by pyrroline-5-carboxylate reductase: proC.
* L-Histidinol => L-Histidine. L-Histidinol + 2 NAD+ + H2O <=> L-Histidine + 2 NADH + 2 H+ (R01158, EC 1.1.1.23). Catalysed by histidinol dehydrogenase: hisD.
* L-Leucine <=> 4-Methyl-2-oxopentanoate. L-Leucine + 2-Oxoglutarate <=> 4-Methyl-2-oxopentanoate + L-Glutamate (R01090, EC 2.6.1.42). Catalysed by branched-chain amino acid aminotransferase: F1847_05670.

The pathway described above: Biosynthesis of amino acids - Thermodesulfobacterium sp. TA1
KEGG pathway thet01230
Class: Pathway map

This map presents a modular architecture of the biosynthesis pathways of twenty amino acids, which may be viewed as consisting of the core part and its extensions. The core part is the KEGG module for conversion of three-carbon compounds from glyceraldehyde-3P to pyruvate, together with the pathways around serine and glycine. This KEGG module is the most conserved one in the KEGG MODULE database and is found in almost all the completely sequenced genomes. The extensions are the pathways containing the reaction modules RM001, RM033, RM032, and RM002 for biosynthesis of branched-chain amino acids (left) and basic amino acids (bottom), and the pathways for biosynthesis of histidine and aromatic amino acids (top right). It is interesting to note that the so-called essential amino acids that cannot be synthesized in human and other organisms generally appear in these extensions. Furthermore, the bottom extension of basic amino acids appears to be most divergent containing multiple pathways for lysine biosynthesis and multiple gene sets for arginine biosynthesis.

Modules complete in this genome:
* Lysine biosynthesis, DAP aminotransferase pathway, aspartate => lysine (M00527)
* Valine/isoleucine biosynthesis, pyruvate => valine / 2-oxobutanoate => isoleucine (M00019)
* Shikimate pathway, phosphoenolpyruvate + erythrose-4P => chorismate (M00022)
* Tryptophan biosynthesis, chorismate => tryptophan (M00023)
* Ornithine biosynthesis, glutamate => ornithine (M00028)
* Citrate cycle, first carbon oxidation, oxaloacetate => 2-oxoglutarate (M00010)
* Glycolysis, core module involving three-carbon compounds (M00002)
* PRPP biosynthesis, ribose-5P => PRPP (M00005)
* Pentose phosphate pathway, non-oxidative phase, fructose-6P => ribose-5P (M00007)
* Proline biosynthesis, glutamate => proline (M00015)
* Leucine biosynthesis, 2-oxoisovalerate => 2-oxoisocaproate (M00432)
* Arginine biosynthesis, ornithine => arginine (M00844)
